RNA degradation - Bacillus sp. BD59S
KEGG pathway babd03018
Organism: Bacillus sp. BD59S (Prokaryotes > Bacteria > Bacilli > Bacillus)
Projected from a reference pathway through KEGG orthologs, so not all of it need apply to this organism.
Only part of this genome's gene assignments is listed here.
Class: Genetic Information Processing > Folding, sorting and degradation

The correct processing, quality control and turnover of cellular RNA molecules are critical to many aspects in the expression of genetic information. In eukaryotes, two major pathways of mRNA decay exist and both pathways are initiated by poly(A) shortening of the mRNA. In the 5' to 3' pathway, this is followed by decapping which then permits the 5' to 3' exonucleolytic degradation of transcripts. In the 3' to 5' pathway, the exosome, a large multisubunit complex, plays a key role. The exosome exists in archaeal cells, too. In bacteria, endoribonuclease E, a key enzyme involved in RNA decay and processing, organizes a protein complex called degradosome. RNase E or R interacts with the phosphate-dependent exoribonuclease polynucleotide phosphorylase, DEAD-box helicases, and additional factors in the RNA-degrading complex.

Genes:
* EKQ63_24465: ATP-dependent 6-phosphofructokinase [K00850; EC 2.7.1.11]
* pnp (EKQ63_20260): polyribonucleotide nucleotidyltransferase [K00962; EC 2.7.7.8]
* rho (EKQ63_28120): transcription termination factor Rho [K03628]
* EKQ63_09075: ATP-dependent DNA helicase RecQ [K03654; EC 5.6.2.4]
* EKQ63_03065: DEAD/DEAH box helicase [K05592; EC 5.6.2.7]
* rnr (EKQ63_27080): ribonuclease R [K12573; EC 3.1.13.1]
* rny (EKQ63_20115): ribonucrease Y [K18682; EC 3.1.-.-]
